Pathway: Biosynthesis of cofactors - Gloeobacter violaceus (part 2 of 2)
KEGG pathway gvi01240
Organism: Gloeobacter violaceus (Prokaryotes > Bacteria > Cyanobacteriota > Gloeobacter)
Genes are placed on KEGG's reference pathway by orthology. The organism may not use every step.

[Heme biosynthesis, bacteria, glutamyl-tRNA => coproporphyrin III => heme (module M00926, partly present)]
6. Uroporphyrinogen III => Coproporphyrinogen III. Reaction R03197 (hemE), as in step 7 of module M00121.
7. Coproporphyrinogen III => Coproporphyrin III. Coproporphyrinogen III + 3 Oxygen <=> Coproporphyrin III + 3 Hydrogen peroxide (R04178, EC 1.3.3.15). Catalysed by protoporphyrinogen/coproporphyrinogen III oxidase: hemG.
8. Coproporphyrin III => Fe-coproporphyrin III. Fe-coproporphyrin III + 2 H+ <=> Coproporphyrin III + Fe2+ (R11329, EC 4.99.1.9). Catalysed by protoporphyrin/coproporphyrin ferrochelatase: hemH.
9. Fe-coproporphyrin III => Heme. Reaction R11522. No gene is listed for this step.

[Cobalamin biosynthesis, aerobic, uroporphyrinogen III => precorrin 2 => cobyrinate a,c-diamide (module M00925, partly present)]
1. Uroporphyrinogen III => Precorrin 2. Reaction R03194 (cobA, hemD), as in step 1 of module M00924.
2. Precorrin 2 => Precorrin 3A. S-Adenosyl-L-methionine + Precorrin 2 <=> S-Adenosyl-L-homocysteine + Precorrin 3A + H+ (R03948, EC 2.1.1.130). Catalysed by precorrin-2/cobalt-factor-2 C20-methyltransferase: cobI.
3. Precorrin 3A => Precorrin 3B. Reaction R05217. No gene is listed for this step.
4. Precorrin 3B => Precorrin 4. S-Adenosyl-L-methionine + Precorrin 3B <=> S-Adenosyl-L-homocysteine + Precorrin 4 (R05180, EC 2.1.1.131). Catalysed by cobalt-precorrin 5A hydrolase / cobalt-factor III methyltransferase / precorrin-3B C17-methyltransferase: cobJ.
5. Precorrin 4 => Precorrin 5. S-Adenosyl-L-methionine + Precorrin 4 <=> S-Adenosyl-L-homocysteine + Precorrin 5 (R05181, EC 2.1.1.133). Catalysed by precorrin-4/cobalt-precorrin-4 C11-methyltransferase: cobM.
6. Precorrin 5 => Precorrin 6X. Reaction R05219. No gene is listed for this step.
7. Precorrin 6X => Precorrin 6Y. Reaction R05150. No gene is listed for this step.
8. Precorrin 6Y => Precorrin 8X. 2 S-Adenosyl-L-methionine + Precorrin 6Y <=> 2 S-Adenosyl-L-homocysteine + Precorrin 8X + CO2 (R05149, EC 2.1.1.132). Catalysed by precorrin-6B C5,15-methyltransferase / cobalt-precorrin-6B C5,C15-methyltransferase: cobL.
9. Precorrin 8X <=> Hydrogenobyrinate (R05177, EC 5.4.99.61). Catalysed by precorrin-8X/cobalt-precorrin-8 methylmutase: cobH.
10. Hydrogenobyrinate => Hydrogenobyrinate a,c diamide. Hydrogenobyrinate + 2 L-Glutamine + 2 ATP + 2 H2O <=> Hydrogenobyrinate a,c diamide + 2 Orthophosphate + 2 L-Glutamate + 2 ADP (R05224, EC 6.3.5.9). Catalysed by cobyrinic acid a,c-diamide synthase: cobB.
11. Hydrogenobyrinate a,c diamide => Cob(II)yrinate a,c diamide. Hydrogenobyrinate a,c diamide + Cobalt ion + ATP + H2O <=> Cob(II)yrinate a,c diamide + Orthophosphate + ADP + H+ (R05227, EC 6.6.1.2). Catalysed by cobaltochelatase CobN: cobN (glr3076).

[De novo pyrimidine biosynthesis, glutamine (+ PRPP) => UMP (module M00051, partly present)]
1. L-Glutamine => Carbamoyl phosphate. 2 ATP + L-Glutamine + HCO3- + H2O <=> 2 ADP + Orthophosphate + L-Glutamate + Carbamoyl phosphate (R00575, EC 6.3.5.5). Catalysed by carbamoyl-phosphate synthase large subunit: gll1769; carbamoyl-phosphate synthase small subunit: gll3543.
2. Carbamoyl phosphate => N-Carbamoyl-L-aspartate. Carbamoyl phosphate + L-Aspartate <=> Orthophosphate + N-Carbamoyl-L-aspartate (R01397, EC 2.1.3.2). Catalysed by aspartate carbamoyltransferase catalytic subunit: pyrB (gll2875).
3. N-Carbamoyl-L-aspartate => (S)-Dihydroorotate. (S)-Dihydroorotate + H2O <=> N-Carbamoyl-L-aspartate (R01993, EC 3.5.2.3). Catalysed by dihydroorotase: pyrC (gll3822), pyrC (glr3669).
4. (S)-Dihydroorotate => Orotate. (S)-Dihydroorotate + Quinone <=> Orotate + Hydroquinone (R01868, EC 1.3.5.2). Catalysed by dihydroorotate dehydrogenase: pyrD (gll3080).
5. Orotate + 5-Phospho-alpha-D-ribose 1-diphosphate => Orotidine 5'-phosphate. Orotidine 5'-phosphate + Diphosphate <=> Orotate + 5-Phospho-alpha-D-ribose 1-diphosphate (R01870, EC 2.4.2.10). Catalysed by orotate phosphoribosyltransferase: ORF_ID:gll4276 (gll4276); uridine monophosphate synthetase: ORF_ID:glr1079 (glr1079).
6. Orotidine 5'-phosphate => UMP. Orotidine 5'-phosphate <=> UMP + CO2 (R00965, EC 4.1.1.23). Catalysed by orotidine-5'-phosphate decarboxylase: pyrF (gll1658); uridine monophosphate synthetase: ORF_ID:glr1079.

[Thiamine biosynthesis, prokaryotes, AIR (+ DXP/glycine) => TMP/TPP (module M00895, partly present)]
1. Sulfur-carrier protein => Adenylyl-[sulfur-carrier protein]. Reaction R07459. No gene is listed for this step.
2. Adenylyl-[sulfur-carrier protein] => Thiocarboxy-[sulfur-carrier protein]. Reaction R07461. No gene is listed for this step.
3. New starting compound: Glycine => Iminoglycine. Glycine + Oxygen <=> Iminoglycine + Hydrogen peroxide (R07463, EC 1.4.3.19). Catalysed by glycine oxidase: ORF_ID:gll2137 (gll2137).
4. 1-Deoxy-D-xylulose 5-phosphate + Iminoglycine + Thiocarboxy-[sulfur-carrier protein] => 2-[(2R,5Z)-2-Carboxy-4-methylthiazol-5(2H)-ylidene]ethyl phosphate. 1-Deoxy-D-xylulose 5-phosphate + Iminoglycine + Thiocarboxy-[sulfur-carrier protein] <=> 2-[(2R,5Z)-2-Carboxy-4-methylthiazol-5(2H)-ylidene]ethyl phosphate + Sulfur-carrier protein + 2 H2O (R10247, EC 2.8.1.10). Catalysed by thiazole synthase: thiG (gll1807).
5. 2-[(2R,5Z)-2-Carboxy-4-methylthiazol-5(2H)-ylidene]ethyl phosphate => 2-(2-Carboxy-4-methylthiazol-5-yl)ethyl phosphate. Reaction R09977. No gene is listed for this step.
6. New starting compound: Aminoimidazole ribotide => 4-Amino-2-methyl-5-(phosphooxymethyl)pyrimidine. Aminoimidazole ribotide + S-Adenosyl-L-methionine <=> 4-Amino-2-methyl-5-(phosphooxymethyl)pyrimidine + 5'-Deoxyadenosine + L-Methionine + Formate + CO (R03472, EC 4.1.99.17). Catalysed by phosphomethylpyrimidine synthase: thiC (glr1118).
7. 4-Amino-2-methyl-5-(phosphooxymethyl)pyrimidine => 4-Amino-5-hydroxymethyl-2-methylpyrimidine diphosphate. ATP + 4-Amino-2-methyl-5-(phosphooxymethyl)pyrimidine <=> ADP + 4-Amino-5-hydroxymethyl-2-methylpyrimidine diphosphate (R04509, EC 2.7.4.7). Catalysed by hydroxymethylpyrimidine/phosphomethylpyrimidine kinase: glr1511.
8. 4-Amino-5-hydroxymethyl-2-methylpyrimidine diphosphate + 2-(2-Carboxy-4-methylthiazol-5-yl)ethyl phosphate => Thiamin monophosphate. 4-Amino-5-hydroxymethyl-2-methylpyrimidine diphosphate + 2-(2-Carboxy-4-methylthiazol-5-yl)ethyl phosphate <=> Thiamin monophosphate + Diphosphate + CO2 (R10712, EC 2.5.1.3). Catalysed by thiamine-phosphate pyrophosphorylase: thiE (gll0403).
9. Thiamin monophosphate => Thiamin diphosphate. ATP + Thiamin monophosphate <=> ADP + Thiamin diphosphate (R00617, EC 2.7.4.16). Catalysed by thiamine-monophosphate kinase: glr3298.

[Tetrahydrofolate biosynthesis, mediated by ribA and trpF, GTP => THF (module M00840, partly present)]
1. GTP => 2,5-Diamino-6-(5-phospho-D-ribosylamino)pyrimidin-4(3H)-one. Reaction R00425 (ribA), as in step 1 of module M00125.
2. 2,5-Diamino-6-(5-phospho-D-ribosylamino)pyrimidin-4(3H)-one => Dihydroneopterin phosphate. Reaction R11072. No gene is listed for this step.
3. Dihydroneopterin phosphate => 7,8-Dihydroneopterin. Reaction R04621. No gene is listed for this step.
4. 7,8-Dihydroneopterin => 6-(Hydroxymethyl)-7,8-dihydropterin. 7,8-Dihydroneopterin <=> Glycolaldehyde + 6-(Hydroxymethyl)-7,8-dihydropterin (R03504, EC 4.1.2.25). Catalysed by 7,8-dihydroneopterin aldolase/epimerase/oxygenase: glr1487.
5. 6-(Hydroxymethyl)-7,8-dihydropterin => 6-Hydroxymethyl-7,8-dihydropterin diphosphate. ATP + 6-(Hydroxymethyl)-7,8-dihydropterin <=> AMP + 6-Hydroxymethyl-7,8-dihydropterin diphosphate (R03503, EC 2.7.6.3). Catalysed by 2-amino-4-hydroxy-6-hydroxymethyldihydropteridine diphosphokinase: glr2647.
6. From the product of step 4: 6-(Hydroxymethyl)-7,8-dihydropterin => Dihydropteroate. Reaction R03066. No gene is listed for this step.
7. From the product of step 5: 6-Hydroxymethyl-7,8-dihydropterin diphosphate => Dihydropteroate. Reaction R03067. No gene is listed for this step.
8. Dihydropteroate => Dihydrofolate. ATP + Dihydropteroate + L-Glutamate <=> ADP + Orthophosphate + Dihydrofolate (R02237, EC 6.3.2.12, 6.3.2.17). Catalysed by dihydrofolate synthase / folylpolyglutamate synthase: folC (glr1074).
9. Dihydrofolate <=> Tetrahydrofolate. Tetrahydrofolate + NAD+ <=> Dihydrofolate + NADH + H+ (R00936, EC 1.5.1.3). Catalysed by dihydrofolate reductase: glr2476. Alternatively: Tetrahydrofolate + NADP+ <=> Dihydrofolate + NADPH + H+ (R00939, EC 1.5.1.3). Catalysed by dihydrofolate reductase: glr2476.

[Pantothenate biosynthesis, valine/L-aspartate => pantothenate (module M00119, partly present)]
1. L-Valine <=> 3-Methyl-2-oxobutanoic acid. L-Valine + 2-Oxoglutarate <=> 3-Methyl-2-oxobutanoic acid + L-Glutamate (R01214, EC 2.6.1.42). Catalysed by branched-chain amino acid aminotransferase: gll1225, ilvE (gll2582).
2. 3-Methyl-2-oxobutanoic acid => 2-Dehydropantoate. 5,10-Methylenetetrahydrofolate + 3-Methyl-2-oxobutanoic acid + H2O <=> Tetrahydrofolate + 2-Dehydropantoate (R01226, EC 2.1.2.11). Catalysed by 3-methyl-2-oxobutanoate hydroxymethyltransferase: panB (gll0762).
3. 2-Dehydropantoate => (R)-Pantoate. Reaction R02472. No gene is listed for this step.
4. New starting compound: L-Aspartate => beta-Alanine. L-Aspartate <=> beta-Alanine + CO2 (R00489, EC 4.1.1.11). Catalysed by aspartate 1-decarboxylase: glr2845, glr4228.
5. (R)-Pantoate + beta-Alanine => Pantothenate. ATP + (R)-Pantoate + beta-Alanine <=> AMP + Diphosphate + Pantothenate (R02473, EC 6.3.2.1). Catalysed by pantoate ligase / CMP/dCMP kinase: gll1806.

[C1-unit interconversion, prokaryotes (module M00140, partly present)]
1. Tetrahydrofolate => 5,10-Methylenetetrahydrofolate. 5,10-Methylenetetrahydrofolate + Glycine + H2O <=> Tetrahydrofolate + L-Serine (R00945, EC 2.1.2.1). Catalysed by glycine hydroxymethyltransferase: gylA (glr4369).
2. 5,10-Methylenetetrahydrofolate <=> 5,10-Methenyltetrahydrofolate. 5,10-Methylenetetrahydrofolate + NADP+ <=> 5,10-Methenyltetrahydrofolate + NADPH (R01220, EC 1.5.1.5). Catalysed by methylenetetrahydrofolate dehydrogenase (NADP+) / methenyltetrahydrofolate cyclohydrolase: gll1884.
3. 5,10-Methenyltetrahydrofolate <=> 10-Formyltetrahydrofolate. 5,10-Methenyltetrahydrofolate + H2O <=> 10-Formyltetrahydrofolate + H+ (R01655, EC 3.5.4.9). Catalysed by methylenetetrahydrofolate dehydrogenase (NADP+) / methenyltetrahydrofolate cyclohydrolase: gll1884.
4. 10-Formyltetrahydrofolate => Tetrahydrofolate. Reaction R00943. No gene is listed for this step.

[Further reactions]
* 2-Carboxy-1,4-naphthoquinone + Phytyl diphosphate => 2-Phytyl-1,4-naphthoquinone. Phytyl diphosphate + 2-Carboxy-1,4-naphthoquinone <=> 2-Phytyl-1,4-naphthoquinone + Diphosphate + CO2 (R12255, EC 2.5.1.130). Catalysed by 2-carboxy-1,4-naphthoquinone phytyltransferase: menA (gll1578).
* 2-Phytyl-1,4-naphthoquinone => Demethylphylloquinol. 2-Phytyl-1,4-naphthoquinone + NADPH + H+ <=> Demethylphylloquinol + NADP+ (R11061, EC 1.6.5.12). Catalysed by demethylphylloquinone reductase: ORF_ID:glr3503 (glr3503).
* Demethylphylloquinol => Phylloquinol. Demethylphylloquinol + S-Adenosyl-L-methionine <=> Phylloquinol + S-Adenosyl-L-homocysteine (R04994, EC 2.1.1.329). Catalysed by demethylphylloquinol methyltransferase: menG (gll0127).
* 4-Hydroxybenzoate + all-trans-Polyprenyl diphosphate => 4-Hydroxy-3-polyprenylbenzoate. all-trans-Polyprenyl diphosphate + 4-Hydroxybenzoate <=> 4-Hydroxy-3-polyprenylbenzoate + Diphosphate (R05000, EC 2.5.1.39). Catalysed by 4-hydroxybenzoate polyprenyltransferase: ubiA (glr3428).
* 4-Hydroxy-3-polyprenylbenzoate => 2-Polyprenylphenol. 2-Polyprenylphenol + CO2 <=> 4-Hydroxy-3-polyprenylbenzoate (R04985, EC 4.1.1.98). Catalysed by 4-hydroxy-3-polyprenylbenzoate decarboxylase: ORF_ID:gll3010 (gll3010); flavin prenyltransferase: ubiX (gll0529).
* L-Tryptophan => L-Formylkynurenine. L-Tryptophan + Oxygen <=> L-Formylkynurenine (R00678, EC 1.13.11.11). Catalysed by tryptophan 2,3-dioxygenase: ORF_ID:glr2058 (glr2058).
* D-Fructose 6-phosphate => D-Mannose 6-phosphate. D-Mannose 6-phosphate <=> D-Fructose 6-phosphate (R00772, EC 5.3.1.8). Catalysed by mannose-6-phosphate isomerase: glr2138.
* D-Mannose 1-phosphate => GDP-mannose. GTP + D-Mannose 1-phosphate <=> Diphosphate + GDP-mannose (R00885, EC 2.7.7.13). Catalysed by mannose-1-phosphate guanylyltransferase: gll2200, gll3084, rfbM (glr3480).
* UDP-glucose => UDP-glucuronate. UDP-glucose + H2O + 2 NAD+ <=> UDP-glucuronate + 2 NADH + 2 H+ (R00286, EC 1.1.1.22). Catalysed by UDPglucose 6-dehydrogenase: gll0969, gll1798, gll2180, gll3719, glr1062.
* 3-Amino-2-oxopropyl phosphate => Pyridoxine phosphate. 3-Amino-2-oxopropyl phosphate + 1-Deoxy-D-xylulose 5-phosphate <=> Pyridoxine phosphate + Orthophosphate + 2 H2O (R05838, EC 2.6.99.2). Catalysed by pyridoxine 5-phosphate synthase: pdxJ (gll0103).
* Thiamin monophosphate => Thiamine. Thiamin monophosphate + H2O <=> Thiamine + Orthophosphate (R02135, EC 3.1.3.1). Catalysed by alkaline phosphatase: ORF_ID:gll0567 (gll0567).
* 5-Amino-6-(1-D-ribitylamino)uracil => 5-Amino-5-(4-hydroxybenzyl)-6-(D-ribitylimino)-5,6-dihydrouracil. 5-Amino-6-(1-D-ribitylamino)uracil + L-Tyrosine + S-Adenosyl-L-methionine <=> 5-Amino-5-(4-hydroxybenzyl)-6-(D-ribitylimino)-5,6-dihydrouracil + Iminoglycine + L-Methionine + 5'-Deoxyadenosine (R12161, EC 2.5.1.147). Catalysed by 5-amino-6-(D-ribitylamino)uracil---L-tyrosine 4-hydroxyphenyl transferase: ORF_ID:glr0776 (glr0776).
* 5-Amino-5-(4-hydroxybenzyl)-6-(D-ribitylimino)-5,6-dihydrouracil => 7,8-Didemethyl-8-hydroxy-5-deazariboflavin. 5-Amino-5-(4-hydroxybenzyl)-6-(D-ribitylimino)-5,6-dihydrouracil + S-Adenosyl-L-methionine <=> 7,8-Didemethyl-8-hydroxy-5-deazariboflavin + Ammonia + L-Methionine + 5'-Deoxyadenosine (R12162, EC 4.3.1.32). Catalysed by 7,8-didemethyl-8-hydroxy-5-deazariboflavin synthase: ORF_ID:gll2100 (gll2100).
* 7,8-Diaminononanoate => Dethiobiotin. ATP + 7,8-Diaminononanoate + CO2 <=> ADP + Orthophosphate + Dethiobiotin (R03182, EC 6.3.3.3). Catalysed by dethiobiotin synthetase: bioD.
* (2R)-O-Phospho-3-sulfolactate => (2R)-3-Sulfolactate. (2R)-O-Phospho-3-sulfolactate + H2O <=> (2R)-3-Sulfolactate + Orthophosphate (R05789, EC 3.1.3.71). Catalysed by 2-phosphosulfolactate phosphatase: ORF_ID:gll2974 (gll2974).
* gamma-L-Glutamyl-L-cysteine => Glutathione. ATP + gamma-L-Glutamyl-L-cysteine + Glycine <=> ADP + Orthophosphate + Glutathione (R00497, EC 6.3.2.3). Catalysed by glutathione synthase: gshB (gll3682).
* 7,8-Dihydroneopterin 3'-triphosphate => 7,8-Dihydroneopterin. 7,8-Dihydroneopterin 3'-triphosphate + 3 H2O <=> 7,8-Dihydroneopterin + 3 Orthophosphate (R04620, EC 3.1.3.1). Catalysed by alkaline phosphatase: ORF_ID:gll0567; alkaline phosphatase D: ORF_ID:gll0363 (gll0363), ORF_ID:gll0490 (gll0490), ORF_ID:gll1318 (gll1318), ORF_ID:gll2991 (gll2991), ORF_ID:glr1198 (glr1198).
* Chorismate => 4-Amino-4-deoxychorismate. Chorismate + L-Glutamine <=> 4-Amino-4-deoxychorismate + L-Glutamate (R01716, EC 2.6.1.85). Catalysed by para-aminobenzoate synthetase component I: trpE (gll0757).
* Phytyl diphosphate + Homogentisate => 2-Methyl-6-phytylquinol. Phytyl diphosphate + Homogentisate <=> 2-Methyl-6-phytylquinol + Diphosphate + CO2 (R07500, EC 2.5.1.115). Catalysed by homogentisate phytyltransferase / homogentisate geranylgeranyltransferase: ORF_ID:gll0283 (gll0283).
* 2,3-Dimethyl-5-phytylquinol <=> gamma-Tocopherol (R07502, EC 5.5.1.24). Catalysed by tocopherol cyclase: ORF_ID:glr3089 (glr3089).
* gamma-Tocopherol => alpha-Tocopherol. S-Adenosyl-L-methionine + gamma-Tocopherol <=> S-Adenosyl-L-homocysteine + alpha-Tocopherol (R07236, EC 2.1.1.95). Catalysed by tocopherol O-methyltransferase: glr3090.
* 2-Methyl-6-phytylquinol <=> delta-Tocopherol (R07503, EC 5.5.1.24). Catalysed by tocopherol cyclase: ORF_ID:glr3089.
* delta-Tocopherol => beta-Tocopherol. delta-Tocopherol + S-Adenosyl-L-methionine <=> beta-Tocopherol + S-Adenosyl-L-homocysteine (R07504, EC 2.1.1.95). Catalysed by tocopherol O-methyltransferase: glr3090.
* Heme => Heme O. Heme + H2O + trans,trans-Farnesyl diphosphate <=> Heme O + Diphosphate (R07411, EC 2.5.1.141). Catalysed by heme o synthase: ctaB (glr2166).
* Heme O => Heme A. Heme O + H2O + 2 Acceptor <=> Heme A + 2 Reduced acceptor (R07412, EC 1.17.99.9). Catalysed by heme a synthase: ORF_ID:glr2165 (glr2165).
* GTP => 7,8-Dihydroneopterin 3'-triphosphate. GTP + H2O <=> 7,8-Dihydroneopterin 3'-triphosphate + Formate (R00424, EC 3.5.4.16). Catalysed by GTP cyclohydrolase IA: folE (gll1580).
* 7,8-Dihydroneopterin 3'-triphosphate => 6-Pyruvoyltetrahydropterin. 7,8-Dihydroneopterin 3'-triphosphate <=> 6-Pyruvoyltetrahydropterin + Triphosphate (R04286, EC 4.2.3.12). Catalysed by 6-pyruvoyltetrahydropterin/6-carboxytetrahydropterin synthase: glr3579.
* 4-Methyl-5-(2-phosphooxyethyl)thiazole + 4-Amino-5-hydroxymethyl-2-methylpyrimidine diphosphate => Thiamin monophosphate. 4-Amino-5-hydroxymethyl-2-methylpyrimidine diphosphate + 4-Methyl-5-(2-phosphooxyethyl)thiazole <=> Diphosphate + Thiamin monophosphate (R03223, EC 2.5.1.3). Catalysed by thiamine-phosphate pyrophosphorylase: thiE.
* NAD+ => NADP+. ATP + NAD+ <=> ADP + NADP+ (R00104, EC 2.7.1.23). Catalysed by NAD+ kinase: ORF_ID:gll0473 (gll0473), ORF_ID:gll3525 (gll3525).
* Dihydrofolate <=> Folate. Dihydrofolate + NAD+ <=> Folate + NADH + H+ (R02235, EC 1.5.1.3). Catalysed by dihydrofolate reductase: glr2476.
* Folate => Tetrahydrofolate. Tetrahydrofolate + 2 NAD+ <=> Folate + 2 NADH + 2 H+ (R00937, EC 1.5.1.3). Catalysed by dihydrofolate reductase: glr2476.
* Tetrahydrofolate <=> THF-L-glutamate. ATP + Tetrahydrofolate + L-Glutamate <=> ADP + Orthophosphate + THF-L-glutamate (R00942, EC 6.3.2.17). Catalysed by dihydrofolate synthase / folylpolyglutamate synthase: folC.
* Folate => Tetrahydrofolate. Tetrahydrofolate + 2 NADP+ <=> Folate + 2 NADPH + 2 H+ (R00940, EC 1.5.1.3). Catalysed by dihydrofolate reductase: glr2476.
* Dihydrofolate <=> Folate. Dihydrofolate + NADP+ <=> Folate + NADPH + H+ (R02236, EC 1.5.1.3). Catalysed by dihydrofolate reductase: glr2476.
* UDP-glucuronate <=> UDP-D-galacturonate (R01385, EC 5.1.3.6). Catalysed by UDP-glucuronate 4-epimerase: glr1068.
* 4-Amino-5-hydroxymethyl-2-methylpyrimidine => 4-Amino-2-methyl-5-(phosphooxymethyl)pyrimidine. ATP + 4-Amino-5-hydroxymethyl-2-methylpyrimidine <=> ADP + 4-Amino-2-methyl-5-(phosphooxymethyl)pyrimidine (R03471, EC 2.7.1.49). Catalysed by hydroxymethylpyrimidine/phosphomethylpyrimidine kinase: glr1511.
* Enzyme N6-(dihydrolipoyl)lysine <=> Enzyme N6-(lipoyl)lysine. Enzyme N6-(dihydrolipoyl)lysine + NAD+ <=> Enzyme N6-(lipoyl)lysine + NADH + H+ (R07618, EC 1.8.1.4). Catalysed by dihydrolipoyl dehydrogenase: glr3029.
* L-Methionine => S-Adenosyl-L-methionine. Orthophosphate + Diphosphate + S-Adenosyl-L-methionine <=> ATP + L-Methionine + H2O (R00177, EC 2.5.1.6). Catalysed by S-adenosylmethionine synthetase: gll2577.
* Cob(I)alamin => Cobamide coenzyme. ATP + Cob(I)alamin <=> Triphosphate + Cobamide coenzyme (R01492, EC 2.5.1.17). Catalysed by cob(I)alamin adenosyltransferase: ORF_ID:gll3511; cob(I)alamin adenosyltransferase: cobO, ORF_ID:glr4320.
* 3-(4-Hydroxyphenyl)pyruvate => Homogentisate. 3-(4-Hydroxyphenyl)pyruvate + Oxygen <=> Homogentisate + CO2 (R02521, EC 1.13.11.27). Catalysed by 4-hydroxyphenylpyruvate dioxygenase: glr3091.
* L-Cysteine => [Enzyme]-S-sulfanylcysteine. [Enzyme]-cysteine + L-Cysteine <=> [Enzyme]-S-sulfanylcysteine + L-Alanine (R07460, EC 2.8.1.7). Catalysed by cysteine desulfurase: gll4384.
* Octanoic acid => [Lipoyl-carrier protein E2]-N6-octanoyl-L-lysine. ATP + Octanoic acid + Lipoyl-carrier protein E2 <=> [Lipoyl-carrier protein E2]-N6-octanoyl-L-lysine + AMP + Diphosphate (R12429, EC 6.3.1.20). Catalysed by lipoate---protein ligase: ORF_ID:glr3295 (glr3295).
* 7,8-Dihydrobiopterin => Tetrahydrobiopterin. Tetrahydrobiopterin + NADP+ <=> 7,8-Dihydrobiopterin + NADPH + H+ (R11765, EC 1.5.1.3). Catalysed by dihydrofolate reductase: glr2476.
* THF-polyglutamate <=> THF-polyglutamate. ATP + THF-polyglutamate(n) + L-Glutamate <=> ADP + Orthophosphate + THF-polyglutamate(n+1) (R04241, EC 6.3.2.17). Catalysed by dihydrofolate synthase / folylpolyglutamate synthase: folC.

[Modules complete in this genome]
* Adenine ribonucleotide biosynthesis, IMP => ADP,ATP (M00049)
* Pyrimidine ribonucleotide biosynthesis, UMP => UDP/UTP,CDP/CTP (M00052)
* NAD biosynthesis, aspartate => quinolinate => NAD (M00115)
* Coenzyme A biosynthesis, pantothenate => CoA (M00120)
* Heme biosynthesis, plants and bacteria, glutamate => heme (M00121)
* Lipoic acid biosynthesis, plants and bacteria, octanoyl-ACP => dihydrolipoyl-E2/H (M00881)
* Molybdenum cofactor biosynthesis, GTP => molybdenum cofactor (M00880)
* Biotin biosynthesis, BioU pathway, pimeloyl-ACP/CoA => biotin (M00950)
